Peptide metabolism in Pseudomonas fluorescens Q8r1 96
Subsystem of AGORA2 Pseudomonas fluorescens Q8r1 96, a genome-scale metabolic model of Pseudomonas fluorescens Q8r1 96, version 2.01. It holds 18 reactions and 3 genes.
Reactions are grouped by the subsystem they have in other AGORA2 strains.

1. Hydrolysis of L-alanyl-L-aspartate, EC 3.4.11.23
   L-alanyl-L-aspartate + H2O ⇌ L-alanine + L-aspartate  (cytoplasm)
   Genes: PFLQ8_RS22835 or PFLQ8_RS05710 or PFLQ8_RS12115
   MetaNetX MNXR63966

2. Hydrolysis of L-alanyl-L-glutamine, EC 3.4.11.23
   L-alanyl-L-glutamine + H2O ⇌ L-alanine + L-glutamine  (cytoplasm)
   Genes: PFLQ8_RS22835 or PFLQ8_RS05710 or PFLQ8_RS12115
   MetaNetX MNXR63967

3. Hydrolysis of L-alanyl-L-glutamate, EC 3.4.11.23
   L-alanyl-L-glutamate + H2O ⇌ L-alanine + L-glutamate  (cytoplasm)
   Genes: PFLQ8_RS22835 or PFLQ8_RS05710 or PFLQ8_RS12115
   MetaNetX MNXR46338

4. Hydrolysis of L-alanylglycine, EC 3.4.11.23
   L-alanylglycine + H2O ⇌ L-alanine + Glycine  (cytoplasm)
   Genes: PFLQ8_RS22835 or PFLQ8_RS05710 or PFLQ8_RS12115
   MetaNetX MNXR63968

5. Hydrolysis of L-alanyl-L-histidine, EC 3.4.11.23
   L-alanyl-L-histidine + H2O ⇌ L-alanine + L-histidine  (cytoplasm)
   Genes: PFLQ8_RS22835 or PFLQ8_RS05710 or PFLQ8_RS12115
   MetaNetX MNXR63969

6. Hydrolysis of L-alanyl-L-leucine, EC 3.4.11.23
   L-alanyl-L-leucine + H2O ⇌ L-alanine + L-leucine  (cytoplasm)
   Genes: PFLQ8_RS22835 or PFLQ8_RS05710 or PFLQ8_RS12115
   MetaNetX MNXR14387

7. Hydrolysis of L-alanyl-L-threonine, EC 3.4.11.23
   L-alanyl-L-threonine + H2O ⇌ L-alanine + L-threonine  (cytoplasm)
   Genes: PFLQ8_RS22835 or PFLQ8_RS05710 or PFLQ8_RS12115
   MetaNetX MNXR80879

8. Hydrolysis of L-methionyl-L-alanine, EC 3.4.11.23
   H2O + L-methionyl-L-alanine ⇌ L-alanine + L-methionine  (cytoplasm)
   Genes: PFLQ8_RS22835 or PFLQ8_RS05710 or PFLQ8_RS12115
   MetaNetX MNXR80876

9. Hydrolysis of Glycyl-L-methionine, EC 3.4.11.23
   Glycyl-L-methionine + H2O ⇌ Glycine + L-methionine  (cytoplasm)
   Genes: PFLQ8_RS22835 or PFLQ8_RS05710 or PFLQ8_RS12115
   MetaNetX MNXR63965

10. Hydrolysis of Glycyl-L-asparagine, EC 3.4.11.23
   Glycyl-L-asparagine + H2O ⇌ L-asparagine + Glycine  (cytoplasm)
   Genes: PFLQ8_RS22835 or PFLQ8_RS05710 or PFLQ8_RS12115
   MetaNetX MNXR63971

11. Hydrolysis of Glycyl-L-aspartate, EC 3.4.11.23
   Glycyl-L-aspartate + H2O ⇌ L-aspartate + Glycine  (cytoplasm)
   Genes: PFLQ8_RS22835 or PFLQ8_RS05710 or PFLQ8_RS12115
   MetaNetX MNXR63975

12. Hydrolysis of Glycyl-L-glutamine, EC 3.4.11.23
   Glycyl-L-glutamine + H2O ⇌ L-glutamine + Glycine  (cytoplasm)
   Genes: PFLQ8_RS22835 or PFLQ8_RS05710 or PFLQ8_RS12115
   MetaNetX MNXR63972

13. Hydrolysis of Glycyl-L-glutamate, EC 3.4.11.23
   Glycyl-L-glutamate + H2O ⇌ L-glutamate + Glycine  (cytoplasm)
   Genes: PFLQ8_RS22835 or PFLQ8_RS05710 or PFLQ8_RS12115
   MetaNetX MNXR63973

14. Hydrolysis of Glycylleucine, EC 3.4.11.2
   Glycylleucine + H2O ⇌ Glycine + L-leucine  (cytoplasm)
   Genes: PFLQ8_RS22835 or PFLQ8_RS05710 or PFLQ8_RS12115
   MetaNetX MNXR100349

15. Hydrolysis of Glycylphenylalanine, EC 3.4.11.2
   Glycylphenylalanine + H2O ⇌ Glycine + L-phenylalanine  (cytoplasm)
   Genes: PFLQ8_RS22835 or PFLQ8_RS05710 or PFLQ8_RS12115
   MetaNetX MNXR100357

16. Hydrolysis of Prolylglycine, EC 3.4.13.18
   Glycylproline + H2O ⇌ Glycine + L-proline  (cytoplasm)
   Genes: PFLQ8_RS22835 or PFLQ8_RS05710 or PFLQ8_RS12115
   MetaNetX MNXR100360

17. Hydrolysis of Glycyl-L-tyrosine, EC 3.4.11.23
   Glycyl-L-tyrosine + H2O ⇌ Glycine + L-tyrosine  (cytoplasm)
   Genes: PFLQ8_RS22835 or PFLQ8_RS05710 or PFLQ8_RS12115
   MetaNetX MNXR29607

18. Gly-Cys aminopeptidase
   Gly-Cys + H2O → L-cysteine + Glycine  (cytoplasm)
   Genes: PFLQ8_RS22835 or PFLQ8_RS05710 or PFLQ8_RS12115
   MetaNetX MNXR29604